Cardiolipin Biosynthesis CL(18:1(9Z)/16:0/18:1(9Z)/16:1(9Z)) (SMP0028892, PW029769)

Organism: Homo sapiens
Category: Metabolite Pathway / Metabolic

Steps
1. NADH + Dihydroxyacetone phosphate + Hydrogen Ion => NAD + Glycerol 3-phosphate; catalysed by Glycerol-3-phosphate dehydrogenase [NAD(+)], cytoplasmic (GPD1)
2. Oleoyl-CoA + Glycerol 3-phosphate => Coenzyme A + LPA(18:1(9Z)/0:0); catalysed by Glycerol-3-phosphate acyltransferase 1, mitochondrial (GPAM)
3. LPA(18:1(9Z)/0:0) + Palmityl-CoA => Coenzyme A + PA(18:1(9Z)/16:0); catalysed by 1-acyl-sn-glycerol-3-phosphate acyltransferase epsilon (AGPAT5)
4. PA(18:1(9Z)/16:0) + Cytidine triphosphate => CDP-DG(18:1(9Z)/16:0) + Pyrophosphate; catalysed by Phosphatidate cytidylyltransferase 2 (CDS2); EC 2.7.7.41
5. CDP-DG(18:1(9Z)/16:0) + Glycerol 3-phosphate => Cytidine monophosphate + PGP(18:1(9Z)/16:0); catalysed by CDP-diacylglycerol--glycerol-3-phosphate 3-phosphatidyltransferase, mitochondrial (PGS1); EC 2.7.8.5
6. PGP(18:1(9Z)/16:0) + Water => PG(18:1(9Z)/16:0) + Phosphate; catalysed by Phosphatidylglycerophosphatase and protein-tyrosine phosphatase 1 (PTPMT1)
7. CDP-DG(18:1(9Z)/16:1(9Z)) + PG(18:1(9Z)/16:0) => Cytidine monophosphate + CL(18:1(9Z)/16:0/18:1(9Z)/16:1(9Z)); catalysed by Cardiolipin synthase (CRLS1)

Linked pathways
Glycolysis via Dihydroxyacetone phosphate

Proteins
Phosphatidate cytidylyltransferase 2 (CDS2, O95674); Cardiolipin synthase (CRLS1, Q9UJA2); CDP-diacylglycerol--glycerol-3-phosphate 3-phosphatidyltransferase, mitochondrial (PGS1, Q32NB8); Glycerol-3-phosphate acyltransferase 1, mitochondrial (GPAM, Q9HCL2); Glycerol-3-phosphate dehydrogenase [NAD(+)], cytoplasmic (GPD1, P21695); Phosphatidylglycerophosphatase and protein-tyrosine phosphatase 1 (PTPMT1, Q8WUK0); 1-acyl-sn-glycerol-3-phosphate acyltransferase epsilon (AGPAT5, Q9NUQ2)

Metabolites
CDP-DG(18:1(9Z)/16:0); CDP-DG(18:1(9Z)/16:1(9Z)); CL(18:1(9Z)/16:0/18:1(9Z)/16:1(9Z)); Coenzyme A; Cytidine monophosphate; Cytidine triphosphate; Dihydroxyacetone phosphate; Glycerol 3-phosphate; Hydrogen Ion; LPA(18:1(9Z)/0:0); NAD; NADH; Oleoyl-CoA; PA(18:1(9Z)/16:0); PG(18:1(9Z)/16:0); PGP(18:1(9Z)/16:0); Palmityl-CoA; Phosphate; Pyrophosphate; Water

Description
Cardiolipin (CL) is an important component of the inner mitochondrial membrane where it constitutes about 20% of the total lipid composition. It is essential for the optimal function of numerous enzymes that are involved in mitochondrial energy metabolism. (Wikipedia) Cardiolipin biosynthesis occurs mainly in the mitochondria, but there also exists an alternative synthesis route for CDP-diacylglycerol that takes place in the endoplasmic reticulum. This second route may supplement this pathway. All membrane-localized enzymes are coloured dark green in the image. First, dihydroxyacetone phosphate (or glycerone phosphate) from glycolysis is used by the cytosolic enzyme glycerol-3-phosphate dehydrogenase [NAD(+)] to synthesize sn-glycerol 3-phosphate. Second, the mitochondrial outer membrane enzyme glycerol-3-phosphate acyltransferase esterifies an acyl-group to the sn-1 position of sn-glycerol 3-phosphate to form 1-acyl-sn-glycerol 3-phosphate (lysophosphatidic acid or LPA). Third, the enzyme 1-acyl-sn-glycerol-3-phosphate acyltransferase converts LPA into phosphatidic acid (PA or 1,2-diacyl-sn-glycerol 3-phosphate) by esterifying an acyl-group to the sn-2 position of the glycerol backbone. PA is then transferred to the inner mitochondrial membrane to continue cardiolipin synthesis. Fourth, magnesium-dependent phosphatidate cytidylyltransferase catalyzes the conversion of PA into CDP-diacylglycerol. Fifth, CDP-diacylglycerol--glycerol-3-phosphate 3-phosphatidyltransferase synthesizes phosphatidylglycerophosphate (PGP). Sixth, phosphatidylglycerophosphatase and protein-tyrosine phosphatase dephosphorylates PGP to form phosphatidylglycerol (PG). Last, cardiolipin synthase catalyzes the synthesis of cardiolipin by transferring a phosphatidyl group from a second CDP-diacylglycerol to PG. It requires a divalent metal cation cofactor.

References
PMID 16678169, PMID 21173190, PMID 22409430, PMID 18238778, PMID 16460752, PMID 24549054, PMID 7772607, PMID 14702039, PMID 17974005